Organism: Mus musculus
Category: Metabolic
Propagated by homology from PW036078

Summary:
A triglyceride (TG, triacylglycerol, TAG, or triacylglyceride) is an ester derived from glycerol and three fatty acids. Triglycerides are the main constituents of body fat in humans and other animals, as well as vegetable fat. They are also present in the blood to enable the bidirectional transference of adipose fat and blood glucose from the liver, and are a major component of human skin oils. (Wikipedia) De novo biosynthesis of triglycerides is also known as the phosphatidic acid pathway, and it is mainly associated with the liver and adipose tissue. All membrane-localized enzymes are coloured dark green in the image. First, dihydroxyacetone phosphate (or glycerone phosphate) from glycolysis is used by the cytosolic enzyme glycerol-3-phosphate dehydrogenase [NAD(+)] to synthesize sn-glycerol 3-phosphate. Second, the mitochondrial outer membrane enzyme glycerol-3-phosphate acyltransferase esterifies an acyl-group to the sn-1 position of sn-glycerol 3-phosphate to form 1-acyl-sn-glycerol 3-phosphate (lysophosphatidic acid or LPA). The next three steps are localized to the endoplasmic reticulum membrane. The enzyme 1-acyl-sn-glycerol-3-phosphate acyltransferase converts LPA into phosphatidic acid (1,2-diacyl-sn-glycerol 3-phosphate) by esterifying an acyl-group to the sn-2 position of the glycerol backbone. Next, magnesium-dependent phosphatidate phosphatase catalyzes the conversion of phosphatidic acid into diacylglycerol. Last, the enzyme diacylglycerol O-acyltransferase synthesizes triacylglycerol from diacylglycerol and a fatty acyl-CoA.

Reactions among these elements:
1. Dihydroxyacetone phosphate + NADH => Glycerol 3-phosphate + NAD; catalyst: Glycerol-3-phosphate dehydrogenase [NAD(+)], cytoplasmic (Gpd1)
2. Dihomo-γ-Linolenoyl-CoA + Glycerol 3-phosphate => Coenzyme A + LysoPA(20:3(8Z,11Z,14Z)/0:0); catalyst: Glycerol-3-phosphate acyltransferase (Gpam)
3. LysoPA(20:3(8Z,11Z,14Z)/0:0) + Erucoyl-CoA => Coenzyme A + PA(20:3(8Z,11Z,14Z)/22:1(13Z)); catalyst: 1-Acyl-sn-glycerol-3-phosphate acyltransferase (Agpat2)
4. PA(20:3(8Z,11Z,14Z)/22:1(13Z)) + Water => DG(20:3(8Z,11Z,14Z)/22:1(13Z)/0:0) + Phosphate; catalyst: Phosphatidate phosphatase (Lpin1)
5. DG(20:3(8Z,11Z,14Z)/22:1(13Z)/0:0) + Stearidonoyl-CoA => TG(20:3(8Z,11Z,14Z)/22:1(13Z)/18:4(6Z,9Z,12Z,15Z)) + Coenzyme A; catalyst: Diacylglycerol O-acyltransferase

Proteins:
Glycerol-3-phosphate dehydrogenase [NAD(+)], cytoplasmic (Gpd1, P13707); Glycerol-3-phosphate dehydrogenase [NAD(+)], cytoplasmic (Gpd1, Q5DTS5); Glycerol-3-phosphate acyltransferase; 1-acyl-sn-glycerol-3-phosphate acyltransferase

Genes in the diagram:
Gpam, Agpat1, Lpin1, Dgat1

Metabolites:
Coenzyme A; DG(20:3(8Z,11Z,14Z)/22:1(13Z)/0:0); Dihomo-γ-Linolenoyl-CoA; Dihydroxyacetone phosphate; Erucoyl-CoA; Glycerol 3-phosphate; Hydrogen Ion; LysoPA(20:3(8Z,11Z,14Z)/0:0); NAD; NADH; PA(20:3(8Z,11Z,14Z)/22:1(13Z)); Phosphate; Stearidonoyl-CoA; TG(20:3(8Z,11Z,14Z)/22:1(13Z)/18:4(6Z,9Z,12Z,15Z)); Water

Pathway: De Novo Triacylglycerol Biosynthesis TG(20:3(8Z,11Z,14Z)/22:1(13Z)/18:4(6Z,9Z,12Z,15Z)) (PW143206)